# Folate biosynthesis - Arthrobacter sp. QXT-31
KEGG pathway arq00790
Organism: Arthrobacter sp. QXT-31 (Prokaryotes > Bacteria > Actinomycetota > Arthrobacter)
Genes are placed on KEGG's reference pathway by orthology. The organism may not use every step.
Class: Metabolism > Metabolism of cofactors and vitamins

Tetrahydrofolate biosynthesis, GTP => THF (module M00126, complete in this genome)
1) GTP => Formamidopyrimidine nucleoside triphosphate. GTP + H2O <=> Formamidopyrimidine nucleoside triphosphate (R00428, EC 3.5.4.16). Catalysed by GTP cyclohydrolase IA: BWQ92_08835.
2) Formamidopyrimidine nucleoside triphosphate => 2,5-Diaminopyrimidine nucleoside triphosphate. Formamidopyrimidine nucleoside triphosphate + H2O <=> 2,5-Diaminopyrimidine nucleoside triphosphate + Formate (R05046, EC 3.5.4.16). Catalysed by GTP cyclohydrolase IA: BWQ92_08835.
3) 2,5-Diaminopyrimidine nucleoside triphosphate <=> 2,5-Diamino-6-(5'-triphosphoryl-3',4'-trihydroxy-2'-oxopentyl)-amino-4-oxopyrimidine (R05048, EC 3.5.4.16). Catalysed by GTP cyclohydrolase IA: BWQ92_08835.
4) 2,5-Diamino-6-(5'-triphosphoryl-3',4'-trihydroxy-2'-oxopentyl)-amino-4-oxopyrimidine => 7,8-Dihydroneopterin 3'-triphosphate. 7,8-Dihydroneopterin 3'-triphosphate + H2O <=> 2,5-Diamino-6-(5'-triphosphoryl-3',4'-trihydroxy-2'-oxopentyl)-amino-4-oxopyrimidine (R04639, EC 3.5.4.16). Catalysed by GTP cyclohydrolase IA: BWQ92_08835.
5) 7,8-Dihydroneopterin 3'-triphosphate => Dihydroneopterin phosphate. Reaction R04638. No gene is listed for this step.
6) Dihydroneopterin phosphate => 7,8-Dihydroneopterin. Reaction R04621. No gene is listed for this step.
- Alternative to steps 5-6: 7,8-Dihydroneopterin 3'-triphosphate => 7,8-Dihydroneopterin. 7,8-Dihydroneopterin 3'-triphosphate + 3 H2O <=> 7,8-Dihydroneopterin + 3 Orthophosphate (R04620, EC 3.1.3.1). Catalysed by alkaline phosphatase D: BWQ92_04490.
7) 7,8-Dihydroneopterin => 6-(Hydroxymethyl)-7,8-dihydropterin. 7,8-Dihydroneopterin <=> Glycolaldehyde + 6-(Hydroxymethyl)-7,8-dihydropterin (R03504, EC 4.1.2.25). Catalysed by 7,8-dihydroneopterin aldolase/epimerase/oxygenase: BWQ92_08825.
8) 6-(Hydroxymethyl)-7,8-dihydropterin => 6-Hydroxymethyl-7,8-dihydropterin diphosphate. ATP + 6-(Hydroxymethyl)-7,8-dihydropterin <=> AMP + 6-Hydroxymethyl-7,8-dihydropterin diphosphate (R03503, EC 2.7.6.3). Catalysed by 2-amino-4-hydroxy-6-hydroxymethyldihydropteridine diphosphokinase: BWQ92_08820.
9) From the product of step 7: 6-(Hydroxymethyl)-7,8-dihydropterin => Dihydropteroate. 6-(Hydroxymethyl)-7,8-dihydropterin + 4-Aminobenzoate <=> Dihydropteroate + H2O (R03066, EC 2.5.1.15). Catalysed by dihydropteroate synthase: BWQ92_08830.
10) From the product of step 8: 6-Hydroxymethyl-7,8-dihydropterin diphosphate => Dihydropteroate. 6-Hydroxymethyl-7,8-dihydropterin diphosphate + 4-Aminobenzoate <=> Diphosphate + Dihydropteroate (R03067, EC 2.5.1.15). Catalysed by dihydropteroate synthase: BWQ92_08830.
11) Dihydropteroate => Dihydrofolate. ATP + Dihydropteroate + L-Glutamate <=> ADP + Orthophosphate + Dihydrofolate (R02237, EC 6.3.2.12, 6.3.2.17). Catalysed by dihydrofolate synthase / folylpolyglutamate synthase: BWQ92_19895.
12) Dihydrofolate <=> Tetrahydrofolate. Tetrahydrofolate + NAD+ <=> Dihydrofolate + NADH + H+ (R00936, EC 1.5.1.3). Catalysed by dihydrofolate reductase: BWQ92_16315. Alternatively: Tetrahydrofolate + NADP+ <=> Dihydrofolate + NADPH + H+ (R00939, EC 1.5.1.3). Catalysed by dihydrofolate reductase: BWQ92_16315.

Molybdenum cofactor biosynthesis, GTP => molybdenum cofactor (module M00880, partly present)
1) GTP => (8S)-3',8-Cyclo-7,8-dihydroguanosine 5'-triphosphate. GTP + S-Adenosyl-L-methionine + Reduced acceptor <=> (8S)-3',8-Cyclo-7,8-dihydroguanosine 5'-triphosphate + 5'-Deoxyadenosine + L-Methionine + Acceptor (R09394, EC 4.1.99.22). Catalysed by GTP 3',8-cyclase: BWQ92_02805, BWQ92_12665.
2) (8S)-3',8-Cyclo-7,8-dihydroguanosine 5'-triphosphate => Precursor Z. (8S)-3',8-Cyclo-7,8-dihydroguanosine 5'-triphosphate + H2O <=> Precursor Z + Diphosphate (R11372, EC 4.6.1.17). Catalysed by cyclic pyranopterin monophosphate synthase: BWQ92_02790.
3) Precursor Z => Molybdopterin. Precursor Z + 2 Thiocarboxy-[sulfur-carrier protein] <=> Molybdopterin + 2 Sulfur-carrier protein (R09395, EC 2.8.1.12). Catalysed by molybdopterin synthase catalytic subunit: BWQ92_02780.
4) Molybdopterin => Adenylated molybdopterin. Reaction R09726. No gene is listed for this step.
5) Adenylated molybdopterin => Molybdoenzyme molybdenum cofactor. Adenylated molybdopterin + Molybdate <=> Molybdoenzyme molybdenum cofactor + AMP + H2O (R09735, EC 2.10.1.1). Catalysed by molybdopterin molybdotransferase: BWQ92_12610, BWQ92_02795, BWQ92_06015.

Further reactions
- GTP => 2,5-Diamino-6-(5-phospho-D-ribosylamino)pyrimidin-4(3H)-one. GTP + 4 H2O <=> Formate + 2,5-Diamino-6-(5-phospho-D-ribosylamino)pyrimidin-4(3H)-one + 2 Orthophosphate (R00425, EC 3.5.4.25). Catalysed by GTP cyclohydrolase II: BWQ92_01540; 3,4-dihydroxy 2-butanone 4-phosphate synthase / GTP cyclohydrolase II: BWQ92_01545.
- 7,8-Dihydroneopterin 3'-triphosphate => 6-Carboxy-5,6,7,8-tetrahydropterin. 7,8-Dihydroneopterin 3'-triphosphate + H2O <=> 6-Carboxy-5,6,7,8-tetrahydropterin + Acetaldehyde + Triphosphate (R09959, EC 4.1.2.50). Catalysed by 6-pyruvoyltetrahydropterin/6-carboxytetrahydropterin synthase: BWQ92_07060.
- 7,8-Dihydroneopterin 3'-triphosphate => 6-Pyruvoyltetrahydropterin. 7,8-Dihydroneopterin 3'-triphosphate <=> 6-Pyruvoyltetrahydropterin + Triphosphate (R04286, EC 4.2.3.12). Catalysed by 6-pyruvoyltetrahydropterin/6-carboxytetrahydropterin synthase: BWQ92_07060.
- 7,8-Dihydroneopterin => 7,8-Dihydroxanthopterin. 7,8-Dihydroneopterin + Oxygen <=> 7,8-Dihydroxanthopterin + Formate + Glycolaldehyde (R11037, EC 1.13.11.81). Catalysed by 7,8-dihydroneopterin aldolase/epimerase/oxygenase: BWQ92_08825.
- 7,8-Dihydroneopterin <=> 7,8-Dihydromonapterin (R11073, EC 5.1.99.8). Catalysed by 7,8-dihydroneopterin aldolase/epimerase/oxygenase: BWQ92_08825.
- Dihydrofolate <=> Folate. Dihydrofolate + NAD+ <=> Folate + NADH + H+ (R02235, EC 1.5.1.3). Catalysed by dihydrofolate reductase: BWQ92_16315.
- Folate => Tetrahydrofolate. Tetrahydrofolate + 2 NAD+ <=> Folate + 2 NADH + 2 H+ (R00937, EC 1.5.1.3). Catalysed by dihydrofolate reductase: BWQ92_16315.
- Tetrahydrofolate <=> THF-L-glutamate. ATP + Tetrahydrofolate + L-Glutamate <=> ADP + Orthophosphate + THF-L-glutamate (R00942, EC 6.3.2.17). Catalysed by dihydrofolate synthase / folylpolyglutamate synthase: BWQ92_19895.
- Folate => Tetrahydrofolate. Tetrahydrofolate + 2 NADP+ <=> Folate + 2 NADPH + 2 H+ (R00940, EC 1.5.1.3). Catalysed by dihydrofolate reductase: BWQ92_16315.
- Dihydrofolate <=> Folate. Dihydrofolate + NADP+ <=> Folate + NADPH + H+ (R02236, EC 1.5.1.3). Catalysed by dihydrofolate reductase: BWQ92_16315.
- 4a-Hydroxytetrahydrobiopterin => Dihydrobiopterin. 4a-Hydroxytetrahydrobiopterin <=> Dihydrobiopterin + H2O (R04734, EC 4.2.1.96). Catalysed by 4a-hydroxytetrahydrobiopterin dehydratase: BWQ92_17500.
- 7,8-Dihydrobiopterin => Tetrahydrobiopterin. Tetrahydrobiopterin + NADP+ <=> 7,8-Dihydrobiopterin + NADPH + H+ (R11765, EC 1.5.1.3). Catalysed by dihydrofolate reductase: BWQ92_16315.
- Chorismate => 4-Amino-4-deoxychorismate. Chorismate + L-Glutamine <=> 4-Amino-4-deoxychorismate + L-Glutamate (R01716, EC 2.6.1.85). Catalysed by para-aminobenzoate synthetase component II: BWQ92_10275; para-aminobenzoate synthetase: BWQ92_11855.
- 4-Amino-4-deoxychorismate => 4-Aminobenzoate. 4-Amino-4-deoxychorismate <=> 4-Aminobenzoate + Pyruvate (R05553, EC 4.1.3.38). Catalysed by 4-amino-4-deoxychorismate lyase: BWQ92_11845.
- THF-polyglutamate <=> THF-polyglutamate. ATP + THF-polyglutamate(n) + L-Glutamate <=> ADP + Orthophosphate + THF-polyglutamate(n+1) (R04241, EC 6.3.2.17). Catalysed by dihydrofolate synthase / folylpolyglutamate synthase: BWQ92_19895.

Modules complete in this genome
- Tetrahydrofolate biosynthesis, GTP => THF (M00126)
